Nucleotide metabolism - Paenacidovorax monticola
KEGG pathway amon01232
Organism: Paenacidovorax monticola (Prokaryotes > Bacteria > Betaproteobacteria > Paenacidovorax)
Genes are placed on KEGG's reference pathway by orthology. The organism may not use every step.
Class: Pathway map

## Deoxyribonucleotide biosynthesis, ADP/GDP/CDP/UDP => dATP/dGTP/dCTP/dUTP (module M00053, complete in this genome)
Step 1: ADP => dADP. dADP + Thioredoxin disulfide + H2O <=> Thioredoxin + ADP (R02017, EC 1.17.4.1). Catalysed by ribonucleoside-diphosphate reductase alpha chain: H9L24_11840, H9L24_13645; ribonucleoside-diphosphate reductase beta chain: H9L24_11845.
Step 2: dADP <=> dATP. ATP + dADP <=> ADP + dATP (R01137, EC 2.7.4.6). Catalysed by nucleoside-diphosphate kinase: ndk (H9L24_07895).
Step 3: New starting compound: GDP => dGDP. dGDP + Thioredoxin disulfide + H2O <=> GDP + Thioredoxin (R02019, EC 1.17.4.1). Catalysed by ribonucleoside-diphosphate reductase alpha chain: H9L24_11840, H9L24_13645; ribonucleoside-diphosphate reductase beta chain: H9L24_11845.
Step 4: dGDP <=> dGTP. ATP + dGDP <=> ADP + dGTP (R01857, EC 2.7.4.6). Catalysed by nucleoside-diphosphate kinase: ndk.
Step 5: New starting compound: CDP => dCDP. dCDP + Thioredoxin disulfide + H2O <=> Thioredoxin + CDP (R02024, EC 1.17.4.1). Catalysed by ribonucleoside-diphosphate reductase alpha chain: H9L24_11840, H9L24_13645; ribonucleoside-diphosphate reductase beta chain: H9L24_11845.
Step 6: dCDP <=> dCTP. ATP + dCDP <=> ADP + dCTP (R02326, EC 2.7.4.6). Catalysed by nucleoside-diphosphate kinase: ndk.
Step 7: New starting compound: UDP <=> dUDP. dUDP + Thioredoxin disulfide + H2O <=> Thioredoxin + UDP (R02018, EC 1.17.4.1). Catalysed by ribonucleoside-diphosphate reductase alpha chain: H9L24_11840, H9L24_13645; ribonucleoside-diphosphate reductase beta chain: H9L24_11845.
Step 8: dUDP <=> dUTP. ATP + dUDP <=> ADP + dUTP (R02331, EC 2.7.4.6). Catalysed by nucleoside-diphosphate kinase: ndk.

## Pyrimidine deoxyribonucleotide biosynthesis, UDP => dTTP (module M00938, complete in this genome)
Step 1: UDP <=> dUDP. Reaction R02018 (H9L24_11840, H9L24_13645, H9L24_11845), as in step 7 of module M00053.
Step 2: dUDP <=> dUTP. Reaction R02331 (ndk), as in step 8 of module M00053.
Step 3: dUTP => dUMP. dUTP + H2O <=> dUMP + Diphosphate (R02100, EC 3.6.1.23). Catalysed by dUTP diphosphatase: dut (H9L24_08775).
Step 4: dUMP => dTMP. dUMP + 5,10-Methylenetetrahydrofolate <=> Dihydrofolate + dTMP (R02101, EC 2.1.1.45). Catalysed by thymidylate synthase: H9L24_07660.
Step 5: dTMP => dTDP. ATP + dTMP <=> ADP + dTDP (R02094, EC 2.7.4.9). Catalysed by dTMP kinase: H9L24_03500.
Step 6: dTDP <=> dTTP. ATP + dTDP <=> ADP + dTTP (R02093, EC 2.7.4.6). Catalysed by nucleoside-diphosphate kinase: ndk.

## Guanine ribonucleotide biosynthesis, IMP => GDP,GTP (module M00050, complete in this genome)
Step 1: IMP => Xanthosine 5'-phosphate. IMP + NAD+ + H2O <=> Xanthosine 5'-phosphate + NADH + H+ (R01130, EC 1.1.1.205). Catalysed by IMP dehydrogenase: guaB (H9L24_01975).
Step 2: Xanthosine 5'-phosphate => GMP. ATP + Xanthosine 5'-phosphate + Ammonia <=> AMP + Diphosphate + GMP (R01230, EC 6.3.5.2). Catalysed by GMP synthase (glutamine-hydrolysing): guaA (H9L24_01990). Alternatively: ATP + Xanthosine 5'-phosphate + L-Glutamine + H2O <=> AMP + Diphosphate + GMP + L-Glutamate (R01231, EC 6.3.5.2). Catalysed by GMP synthase (glutamine-hydrolysing): guaA.
Step 3: GMP <=> GDP. ATP + GMP <=> ADP + GDP (R00332, EC 2.7.4.8). Catalysed by guanylate kinase: gmk (H9L24_20405).
Step 4: GDP <=> GTP. ATP + GDP <=> ADP + GTP (R00330, EC 2.7.4.6). Catalysed by nucleoside-diphosphate kinase: ndk.

## Pyrimidine ribonucleotide biosynthesis, UMP => UDP/UTP,CDP/CTP (module M00052, complete in this genome)
Step 1: UMP <=> UDP. ATP + UMP <=> ADP + UDP (R00158, EC 2.7.4.22). Catalysed by uridylate kinase: H9L24_07515.
Step 2: UDP <=> UTP. ATP + UDP <=> ADP + UTP (R00156, EC 2.7.4.6). Catalysed by nucleoside-diphosphate kinase: ndk.
Step 3: UTP => CTP. ATP + UTP + Ammonia <=> ADP + Orthophosphate + CTP (R00571, EC 6.3.4.2). Catalysed by CTP synthase: H9L24_08785. Alternatively: ATP + UTP + L-Glutamine + H2O <=> ADP + Orthophosphate + CTP + L-Glutamate (R00573, EC 6.3.4.2). Catalysed by CTP synthase: H9L24_08785.
Step 4: CTP <=> CDP. ATP + CDP <=> ADP + CTP (R00570, EC 2.7.4.6). Catalysed by nucleoside-diphosphate kinase: ndk.

## Adenine ribonucleotide biosynthesis, IMP => ADP,ATP (module M00049, complete in this genome)
Step 1: IMP => N6-(1,2-Dicarboxyethyl)-AMP. GTP + IMP + L-Aspartate <=> GDP + Orthophosphate + N6-(1,2-Dicarboxyethyl)-AMP (R01135, EC 6.3.4.4). Catalysed by adenylosuccinate synthase: H9L24_07820.
Step 2: N6-(1,2-Dicarboxyethyl)-AMP => AMP. N6-(1,2-Dicarboxyethyl)-AMP <=> Fumarate + AMP (R01083, EC 4.3.2.2). Catalysed by adenylosuccinate lyase: purB (H9L24_16635).
Step 3: AMP <=> ADP. ATP + AMP <=> 2 ADP (R00127, EC 2.7.4.3). Catalysed by adenylate kinase: adk (H9L24_05420).
Step 4: ADP <=> ATP. ATP + NDP <=> ADP + Nucleoside triphosphate (R00331, EC 2.7.4.6). Catalysed by nucleoside-diphosphate kinase: ndk.

## Guanine ribonucleotide degradation, GMP => Urate (module M00959, complete in this genome)
Step 1: GMP => Guanosine. GMP + H2O <=> Guanosine + Orthophosphate (R01227, EC 3.1.3.5). Catalysed by 5'-nucleotidase: H9L24_07595, H9L24_19095; 5'/3'-nucleotidase: surE (H9L24_07925); 5'-nucleotidase / UDP-sugar diphosphatase: H9L24_19240.
Step 2: Guanosine <=> Guanine. Guanosine + Orthophosphate <=> Guanine + alpha-D-Ribose 1-phosphate (R02147, EC 2.4.2.1). Catalysed by purine/pyrimidine-nucleoside phosphorylase: H9L24_02545.
Step 3: Guanine => Xanthine. Guanine + H2O <=> Xanthine + Ammonia (R01676, EC 3.5.4.3). Catalysed by guanine deaminase: H9L24_10395.
Step 4: Xanthine => Urate. Xanthine + NAD+ + H2O <=> Urate + NADH + H+ (R02103, EC 1.17.1.4). Catalysed by xanthine dehydrogenase small subunit: xdhA (H9L24_09790), xdhA (H9L24_20800); xanthine dehydrogenase large subunit: xdhB (H9L24_09785), xdhB (H9L24_20795).

## Adenine ribonucleotide degradation, AMP => Urate (module M00958, partly present)
Step 1: AMP => IMP. Reaction R00181. No gene is listed for this step.
Step 2: IMP => Inosine. IMP + H2O <=> Inosine + Orthophosphate (R01126, EC 3.1.3.5). Catalysed by 5'-nucleotidase: H9L24_07595, H9L24_19095; 5'/3'-nucleotidase: surE; 5'-nucleotidase / UDP-sugar diphosphatase: H9L24_19240.
Step 3: From the substrate of step 1: AMP => Adenosine. AMP + H2O <=> Adenosine + Orthophosphate (R00183, EC 3.1.3.5). Catalysed by 5'-nucleotidase: H9L24_07595, H9L24_19095; 5'/3'-nucleotidase: surE; 5'-nucleotidase / UDP-sugar diphosphatase: H9L24_19240.
Step 4: Adenosine => Inosine. Reaction R01560. No gene is listed for this step.
Step 5: Inosine <=> Hypoxanthine. Inosine + Orthophosphate <=> Hypoxanthine + alpha-D-Ribose 1-phosphate (R01863, EC 2.4.2.1). Catalysed by purine/pyrimidine-nucleoside phosphorylase: H9L24_02545.
Step 6: Hypoxanthine => Xanthine. Hypoxanthine + NAD+ + H2O <=> Xanthine + NADH + H+ (R01768, EC 1.17.1.4). Catalysed by xanthine dehydrogenase small subunit: xdhA; xanthine dehydrogenase large subunit: xdhB.
Step 7: Xanthine => Urate. Reaction R02103 (xdhA, xdhB), as in step 4 of module M00959.

## Further reactions
* AMP => Adenine. AMP + H2O <=> Adenine + D-Ribose 5-phosphate (R00182, EC 3.2.2.4). Catalysed by AMP nucleosidase: H9L24_17850.
* Adenine <=> AMP. AMP + Diphosphate <=> Adenine + 5-Phospho-alpha-D-ribose 1-diphosphate (R00190, EC 2.4.2.7). Catalysed by adenine phosphoribosyltransferase: H9L24_15880.
* Adenine => Hypoxanthine. Adenine + H2O <=> Hypoxanthine + Ammonia (R01244, EC 3.5.4.2). Catalysed by adenine deaminase: H9L24_20865.
* GMP => IMP. IMP + Ammonia + NADP+ <=> GMP + NADPH + H+ (R01134, EC 1.7.1.7). Catalysed by GMP reductase: H9L24_10085.
* dGTP => Deoxyguanosine. dGTP + H2O <=> Deoxyguanosine + Triphosphate (R01856, EC 3.1.5.1). Catalysed by dGTPase: H9L24_19660.
* dGMP => Deoxyguanosine. dGMP + H2O <=> Deoxyguanosine + Orthophosphate (R01968, EC 3.1.3.5). Catalysed by 5'-nucleotidase: H9L24_07595, H9L24_19095; 5'/3'-nucleotidase: surE; 5'-nucleotidase / UDP-sugar diphosphatase: H9L24_19240.
* dGMP <=> dGDP. ATP + dGMP <=> ADP + dGDP (R02090, EC 2.7.4.8). Catalysed by guanylate kinase: gmk.
* Uracil => UMP. UMP + Diphosphate <=> Uracil + 5-Phospho-alpha-D-ribose 1-diphosphate (R00966, EC 2.4.2.9). Catalysed by pyrimidine operon attenuation protein / uracil phosphoribosyltransferase: pyrR (H9L24_11580).
* UMP => Uridine. UMP + H2O <=> Uridine + Orthophosphate (R00963, EC 3.1.3.5). Catalysed by 5'-nucleotidase: H9L24_07595, H9L24_19095; 5'/3'-nucleotidase: surE; 5'-nucleotidase / UDP-sugar diphosphatase: H9L24_19240.
* Uridine <=> Uracil. Uridine + Orthophosphate <=> Uracil + alpha-D-Ribose 1-phosphate (R01876, EC 2.4.2.2). Catalysed by purine/pyrimidine-nucleoside phosphorylase: H9L24_02545.
* CMP => Cytidine. CMP + H2O <=> Cytidine + Orthophosphate (R00511, EC 3.1.3.5). Catalysed by 5'-nucleotidase: H9L24_07595, H9L24_19095; 5'/3'-nucleotidase: surE; 5'-nucleotidase / UDP-sugar diphosphatase: H9L24_19240.
* Cytidine <=> Cytosine. Cytidine + Orthophosphate <=> Cytosine + alpha-D-Ribose 1-phosphate (R02296, EC 2.4.2.2). Catalysed by purine/pyrimidine-nucleoside phosphorylase: H9L24_02545.
* dUMP => dUDP. ATP + dUMP <=> ADP + dUDP (R02098, EC 2.7.4.9). Catalysed by dTMP kinase: H9L24_03500.
* dUMP => Deoxyuridine. dUMP + H2O <=> Deoxyuridine + Orthophosphate (R02102, EC 3.1.3.5). Catalysed by 5'-nucleotidase: H9L24_07595, H9L24_19095; 5'/3'-nucleotidase: surE; 5'-nucleotidase / UDP-sugar diphosphatase: H9L24_19240.
* dCMP => Deoxycytidine. dCMP + H2O <=> Deoxycytidine + Orthophosphate (R01664, EC 3.1.3.5). Catalysed by 5'-nucleotidase: H9L24_07595, H9L24_19095; 5'/3'-nucleotidase: surE; 5'-nucleotidase / UDP-sugar diphosphatase: H9L24_19240.
* dCTP => dUTP. dCTP + H2O <=> dUTP + Ammonia (R02325, EC 3.5.4.13). Catalysed by dCTP deaminase: H9L24_20890.
* dTMP => Thymidine. dTMP + H2O <=> Thymidine + Orthophosphate (R01569, EC 3.1.3.5). Catalysed by 5'-nucleotidase: H9L24_07595, H9L24_19095; 5'/3'-nucleotidase: surE; 5'-nucleotidase / UDP-sugar diphosphatase: H9L24_19240.
* Thymidine <=> Thymine. Thymidine + Orthophosphate <=> Thymine + 2-Deoxy-D-ribose 1-phosphate (R01570, EC 2.4.2.2). Catalysed by purine/pyrimidine-nucleoside phosphorylase: H9L24_02545.
* dTTP => dTMP. dTTP + H2O <=> dTMP + Diphosphate (R11323, EC 3.6.1.-). Catalysed by nucleoside triphosphate pyrophosphatase: maf (H9L24_03805).
* Adenosine <=> AMP. ATP + Adenosine <=> ADP + AMP (R00185, EC 2.7.1.20). Catalysed by adenosine kinase: H9L24_11855.
* Adenosine <=> Adenine. Adenosine + Orthophosphate <=> Adenine + alpha-D-Ribose 1-phosphate (R01561, EC 2.4.2.1). Catalysed by purine/pyrimidine-nucleoside phosphorylase: H9L24_02545.
* Xanthosine 5'-phosphate => Xanthosine. Xanthosine 5'-phosphate + H2O <=> Xanthosine + Orthophosphate (R02719, EC 3.1.3.5). Catalysed by 5'-nucleotidase: H9L24_07595, H9L24_19095; 5'/3'-nucleotidase: surE; 5'-nucleotidase / UDP-sugar diphosphatase: H9L24_19240.
* Xanthosine <=> Xanthine. Xanthosine + Orthophosphate <=> Xanthine + alpha-D-Ribose 1-phosphate (R02297, EC 2.4.2.1). Catalysed by purine/pyrimidine-nucleoside phosphorylase: H9L24_02545.
* UTP => UMP. UTP + H2O <=> UMP + Diphosphate (R00662, EC 3.6.1.-). Catalysed by nucleoside triphosphate pyrophosphatase: maf; UTP pyrophosphatase: H9L24_00505.
* CTP => CMP. CTP + H2O <=> CMP + Diphosphate (R00515, EC 3.6.1.-). Catalysed by nucleoside triphosphate pyrophosphatase: maf.
* XTP => Xanthosine 5'-phosphate. XTP + H2O <=> Xanthosine 5'-phosphate + Diphosphate (R02720, EC 3.6.1.66). Catalysed by XTP/dITP diphosphohydrolase: rdgB (H9L24_20430).
* dIDP <=> dITP. ATP + dIDP <=> ADP + dITP (R03530, EC 2.7.4.6). Catalysed by nucleoside-diphosphate kinase: ndk.
* dITP => 2'-Deoxyinosine 5'-phosphate. dITP + H2O <=> 2'-Deoxyinosine 5'-phosphate + Diphosphate (R03531, EC 3.6.1.66). Catalysed by XTP/dITP diphosphohydrolase: rdgB.
* 2'-Deoxyinosine 5'-phosphate => Deoxyinosine. 2'-Deoxyinosine 5'-phosphate + H2O <=> Deoxyinosine + Orthophosphate (R12958, EC 3.1.3.5). Catalysed by 5'-nucleotidase: H9L24_07595, H9L24_19095; 5'/3'-nucleotidase: surE; 5'-nucleotidase / UDP-sugar diphosphatase: H9L24_19240.
* IDP <=> ITP. ATP + IDP <=> ADP + ITP (R00722, EC 2.7.4.6). Catalysed by nucleoside-diphosphate kinase: ndk.
* dAMP <=> dADP. ATP + dAMP <=> ADP + dADP (R01547, EC 2.7.4.3). Catalysed by adenylate kinase: adk.
* dAMP => Deoxyadenosine. dAMP + H2O <=> Deoxyadenosine + Orthophosphate (R02088, EC 3.1.3.5). Catalysed by 5'-nucleotidase: H9L24_07595, H9L24_19095; 5'/3'-nucleotidase: surE; 5'-nucleotidase / UDP-sugar diphosphatase: H9L24_19240.

## Modules complete in this genome
* Adenine ribonucleotide biosynthesis, IMP => ADP,ATP (M00049)
* Guanine ribonucleotide biosynthesis, IMP => GDP,GTP (M00050)
* Pyrimidine ribonucleotide biosynthesis, UMP => UDP/UTP,CDP/CTP (M00052)
* Deoxyribonucleotide biosynthesis, ADP/GDP/CDP/UDP => dATP/dGTP/dCTP/dUTP (M00053)
* Pyrimidine deoxyribonucleotide biosynthesis, UDP => dTTP (M00938)
* Guanine ribonucleotide degradation, GMP => Urate (M00959)
